One subsystem of blankName (saracardoso/Metabolic_Models), a genome-scale metabolic model of Homo sapiens: 4034 reactions and 586 genes (part 6 of 21).

reaction | equation | compartment | EC | gene rule | PMID
MAR05521 | homoserine [cytosol] + methionine [extracellular] <-> homoserine [extracellular] + methionine [cytosol] | several | - | SLC7A5 | 14770309, 14770310
MAR05548 | homoserine [cytosol] + tyrosine [extracellular] <-> homoserine [extracellular] + tyrosine [cytosol] | several | - | SLC7A5 | 14770309, 14770310
MAR05566 | homoserine [cytosol] + proline [extracellular] <-> homoserine [extracellular] + proline [cytosol] | several | - | SLC7A5 | 14770309, 14770310
MAR05573 | homoserine [cytosol] + valine [extracellular] <-> homoserine [extracellular] + valine [cytosol] | several | - | SLC7A5 | 14770309, 14770310
MAR05575 | homoserine [cytosol] + threonine [extracellular] <-> homoserine [extracellular] + threonine [cytosol] | several | - | SLC7A5 | 14770309, 14770310
MAR05577 | homoserine [cytosol] + isoleucine [extracellular] <-> homoserine [extracellular] + isoleucine [cytosol] | several | - | SLC7A5 | 14770309, 14770310
MAR05800 | homoserine [extracellular] + Na+ [extracellular] + serine [cytosol] -> homoserine [cytosol] + Na+ [cytosol] + serine [extracellular] | several | - | SLC7A6 | 14770309, 14770310
MAR05441 | homoserine [cytosol] -> homoserine [extracellular] | several | - | SLC43A1 | 12930836, 16288981, 911815, 10049700, 10574970, 11389679, 11557028, 11564694, 12824232, 14574404 Closed in the default model.
MAR05801 | homoserine [extracellular] + methionine [cytosol] + Na+ [extracellular] -> homoserine [cytosol] + methionine [extracellular] + Na+ [cytosol] | several | - | SLC7A6 | 14770309, 14770310
MAR05531 | homoserine [cytosol] + tryptophan [extracellular] -> homoserine [extracellular] + tryptophan [cytosol] | several | - | SLC7A5 or ABCA1 | 14770309, 14770310 Closed in the default model.
MAR05802 | homoserine [extracellular] + Na+ [extracellular] + tryptophan [cytosol] -> homoserine [cytosol] + Na+ [cytosol] + tryptophan [extracellular] | several | - | SLC7A6 | 14770309, 14770310
MAR05540 | homoserine [cytosol] + phenylalanine [extracellular] -> homoserine [extracellular] + phenylalanine [cytosol] | several | - | SLC7A5 or ABCA1 | 14770309, 14770310 Closed in the default model.
MAR05803 | homoserine [extracellular] + Na+ [extracellular] + phenylalanine [cytosol] -> homoserine [cytosol] + Na+ [cytosol] + phenylalanine [extracellular] | several | - | SLC7A6 | 14770309, 14770310
MAR05645 | homoserine [cytosol] + Na+ [extracellular] + serine [extracellular] -> homoserine [extracellular] + Na+ [cytosol] + serine [cytosol] | several | - | SLC7A6 or SLC7A5 | 14770309, 14770310
MAR05804 | homoserine [extracellular] + Na+ [extracellular] + tyrosine [cytosol] -> homoserine [cytosol] + Na+ [cytosol] + tyrosine [extracellular] | several | - | SLC7A6 | 14770309, 14770310
MAR05660 | homoserine [cytosol] + methionine [extracellular] + Na+ [extracellular] -> homoserine [extracellular] + methionine [cytosol] + Na+ [cytosol] | several | - | SLC7A6 or SLC7A5 | 14770309, 14770310
MAR05806 | homoserine [extracellular] + leucine [cytosol] + Na+ [extracellular] -> homoserine [cytosol] + leucine [extracellular] + Na+ [cytosol] | several | - | SLC7A6 | 14770309, 14770310
MAR05675 | homoserine [cytosol] + Na+ [extracellular] + tryptophan [extracellular] -> homoserine [extracellular] + Na+ [cytosol] + tryptophan [cytosol] | several | - | SLC7A6 or SLC7A5 | 14770309, 14770310
MAR05807 | homoserine [extracellular] + Na+ [extracellular] + proline [cytosol] -> homoserine [cytosol] + Na+ [cytosol] + proline [extracellular] | several | - | SLC7A6 | 14770309, 14770310
MAR05690 | homoserine [cytosol] + Na+ [extracellular] + phenylalanine [extracellular] -> homoserine [extracellular] + Na+ [cytosol] + phenylalanine [cytosol] | several | - | SLC7A6 | 14770309, 14770310
MAR05809 | homoserine [extracellular] + Na+ [extracellular] + valine [cytosol] -> homoserine [cytosol] + Na+ [cytosol] + valine [extracellular] | several | - | SLC7A6 | 14770309, 14770310
MAR05705 | homoserine [cytosol] + Na+ [extracellular] + tyrosine [extracellular] -> homoserine [extracellular] + Na+ [cytosol] + tyrosine [cytosol] | several | - | SLC7A6 | 14770309, 14770310
MAR05810 | homoserine [extracellular] + Na+ [extracellular] + threonine [cytosol] -> homoserine [cytosol] + Na+ [cytosol] + threonine [extracellular] | several | - | SLC7A6 | 14770309, 14770310
MAR05735 | homoserine [cytosol] + leucine [extracellular] + Na+ [extracellular] -> homoserine [extracellular] + leucine [cytosol] + Na+ [cytosol] | several | - | SLC7A6 | 14770309, 14770310
MAR05811 | homoserine [extracellular] + isoleucine [cytosol] + Na+ [extracellular] -> homoserine [cytosol] + isoleucine [extracellular] + Na+ [cytosol] | several | - | SLC7A6 | 14770309, 14770310
MAR05750 | homoserine [cytosol] + Na+ [extracellular] + proline [extracellular] -> homoserine [extracellular] + Na+ [cytosol] + proline [cytosol] | several | - | SLC7A6 | 14770309, 14770310
MAR05897 | homoserine [extracellular] + lysine [cytosol] + Na+ [extracellular] -> homoserine [cytosol] + lysine [extracellular] + Na+ [cytosol] | several | - | SLC7A6 | 14770309, 14770310
MAR05780 | homoserine [cytosol] + Na+ [extracellular] + valine [extracellular] -> homoserine [extracellular] + Na+ [cytosol] + valine [cytosol] | several | - | SLC7A6 | 14770309, 14770310
MAR05899 | homoserine [extracellular] + Na+ [extracellular] + ornithine [cytosol] -> homoserine [cytosol] + Na+ [cytosol] + ornithine [extracellular] | several | - | SLC7A6 | 14770309, 14770310
MAR05795 | homoserine [cytosol] + Na+ [extracellular] + threonine [extracellular] -> homoserine [extracellular] + Na+ [cytosol] + threonine [cytosol] | several | - | SLC7A6 | 14770309, 14770310
MAR06379 | homoserine [extracellular] + Na+ [extracellular] -> homoserine [cytosol] + Na+ [cytosol] | several | - | SLC7A2 or SLC7A1 or SLC7A3 | 12845534, 10823827, 11452978, 15632147 Closed in the default model.
MAR05826 | homoserine [cytosol] + isoleucine [extracellular] + Na+ [extracellular] -> homoserine [extracellular] + isoleucine [cytosol] + Na+ [cytosol] | several | - | SLC7A6 | 14770309, 14770310
MAR06383 | H+ [cytosol] + homoserine [extracellular] + Na+ [extracellular] -> H+ [extracellular] + homoserine [cytosol] + Na+ [cytosol] | several | - | SLC7A2 or SLC7A1 or SLC7A3 | 12845534 Closed in the default model.
MAR05921 | homoserine [cytosol] + lysine [extracellular] -> homoserine [extracellular] + lysine [cytosol] | several | - | SLC7A9 and SLC7A6 and SLC3A1 | 14770309, 14770310
MAR05877 | lysine [cytosol] + Na+ [extracellular] + proline [extracellular] -> lysine [extracellular] + Na+ [cytosol] + proline [cytosol] | several | - | SLC7A6 | 14770309, 14770310
MAR05916 | leucine [cytosol] + lysine [extracellular] -> leucine [extracellular] + lysine [cytosol] | several | - | SLC7A9 and SLC7A6 and SLC3A1 | 14770309, 14770310
MAR05562 | isoleucine [cytosol] + leucine [extracellular] <-> isoleucine [extracellular] + leucine [cytosol] | several | - | SLC7A5 | 14770309, 14770310
MAR05511 | isoleucine [cytosol] + serine [extracellular] <-> isoleucine [extracellular] + serine [cytosol] | several | - | SLC7A5 | 14770309, 14770310
MAR05522 | isoleucine [cytosol] + methionine [extracellular] <-> isoleucine [extracellular] + methionine [cytosol] | several | - | SLC7A5 | 14770309, 14770310
MAR05549 | isoleucine [cytosol] + tyrosine [extracellular] <-> isoleucine [extracellular] + tyrosine [cytosol] | several | - | SLC7A5 | 14770309, 14770310
MAR05567 | isoleucine [cytosol] + proline [extracellular] <-> isoleucine [extracellular] + proline [cytosol] | several | - | SLC7A5 | 14770309, 14770310
MAR05574 | isoleucine [cytosol] + valine [extracellular] <-> isoleucine [extracellular] + valine [cytosol] | several | - | SLC7A5 | 14770309, 14770310
MAR05576 | isoleucine [cytosol] + threonine [extracellular] <-> isoleucine [extracellular] + threonine [cytosol] | several | - | SLC7A5 | 14770309, 14770310
MAR05815 | isoleucine [extracellular] + Na+ [extracellular] + serine [cytosol] -> isoleucine [cytosol] + Na+ [cytosol] + serine [extracellular] | several | - | SLC7A6 | 14770309, 14770310
MAR05532 | isoleucine [cytosol] + tryptophan [extracellular] -> isoleucine [extracellular] + tryptophan [cytosol] | several | - | SLC7A5 or ABCA1 | 14770309, 14770310 Closed in the default model.
MAR05816 | isoleucine [extracellular] + methionine [cytosol] + Na+ [extracellular] -> isoleucine [cytosol] + methionine [extracellular] + Na+ [cytosol] | several | - | SLC7A6 | 14770309, 14770310
MAR05541 | isoleucine [cytosol] + phenylalanine [extracellular] -> isoleucine [extracellular] + phenylalanine [cytosol] | several | - | SLC7A5 or ABCA1 | 14770309, 14770310 Closed in the default model.
MAR05817 | isoleucine [extracellular] + Na+ [extracellular] + tryptophan [cytosol] -> isoleucine [cytosol] + Na+ [cytosol] + tryptophan [extracellular] | several | - | SLC7A6 | 14770309, 14770310
MAR05646 | isoleucine [cytosol] + Na+ [extracellular] + serine [extracellular] -> isoleucine [extracellular] + Na+ [cytosol] + serine [cytosol] | several | - | SLC7A6 or SLC7A5 | 14770309, 14770310
MAR05818 | isoleucine [extracellular] + Na+ [extracellular] + phenylalanine [cytosol] -> isoleucine [cytosol] + Na+ [cytosol] + phenylalanine [extracellular] | several | - | SLC7A6 | 14770309, 14770310
MAR05661 | isoleucine [cytosol] + methionine [extracellular] + Na+ [extracellular] -> isoleucine [extracellular] + methionine [cytosol] + Na+ [cytosol] | several | - | SLC7A6 or SLC7A5 | 14770309, 14770310
MAR05819 | isoleucine [extracellular] + Na+ [extracellular] + tyrosine [cytosol] -> isoleucine [cytosol] + Na+ [cytosol] + tyrosine [extracellular] | several | - | SLC7A6 | 14770309, 14770310
MAR05676 | isoleucine [cytosol] + Na+ [extracellular] + tryptophan [extracellular] -> isoleucine [extracellular] + Na+ [cytosol] + tryptophan [cytosol] | several | - | SLC7A6 or SLC7A5 | 14770309, 14770310
MAR05821 | isoleucine [extracellular] + leucine [cytosol] + Na+ [extracellular] -> isoleucine [cytosol] + leucine [extracellular] + Na+ [cytosol] | several | - | SLC7A6 | 14770309, 14770310
MAR05691 | isoleucine [cytosol] + Na+ [extracellular] + phenylalanine [extracellular] -> isoleucine [extracellular] + Na+ [cytosol] + phenylalanine [cytosol] | several | - | SLC7A6 | 14770309, 14770310
MAR05822 | isoleucine [extracellular] + Na+ [extracellular] + proline [cytosol] -> isoleucine [cytosol] + Na+ [cytosol] + proline [extracellular] | several | - | SLC7A6 | 14770309, 14770310
MAR05706 | isoleucine [cytosol] + Na+ [extracellular] + tyrosine [extracellular] -> isoleucine [extracellular] + Na+ [cytosol] + tyrosine [cytosol] | several | - | SLC7A6 | 14770309, 14770310
MAR05824 | isoleucine [extracellular] + Na+ [extracellular] + valine [cytosol] -> isoleucine [cytosol] + Na+ [cytosol] + valine [extracellular] | several | - | SLC7A6 | 14770309, 14770310
MAR05736 | isoleucine [cytosol] + leucine [extracellular] + Na+ [extracellular] -> isoleucine [extracellular] + leucine [cytosol] + Na+ [cytosol] | several | - | SLC7A6 | 14770309, 14770310
MAR05825 | isoleucine [extracellular] + Na+ [extracellular] + threonine [cytosol] -> isoleucine [cytosol] + Na+ [cytosol] + threonine [extracellular] | several | - | SLC7A6 | 14770309, 14770310
MAR05751 | isoleucine [cytosol] + Na+ [extracellular] + proline [extracellular] -> isoleucine [extracellular] + Na+ [cytosol] + proline [cytosol] | several | - | SLC7A6 | 14770309, 14770310
MAR05902 | isoleucine [extracellular] + lysine [cytosol] + Na+ [extracellular] -> isoleucine [cytosol] + lysine [extracellular] + Na+ [cytosol] | several | - | SLC7A6 | 14770309, 14770310
MAR05781 | isoleucine [cytosol] + Na+ [extracellular] + valine [extracellular] -> isoleucine [extracellular] + Na+ [cytosol] + valine [cytosol] | several | - | SLC7A6 | 14770309, 14770310
MAR05904 | isoleucine [extracellular] + Na+ [extracellular] + ornithine [cytosol] -> isoleucine [cytosol] + Na+ [cytosol] + ornithine [extracellular] | several | - | SLC7A6 | 14770309, 14770310
MAR05796 | isoleucine [cytosol] + Na+ [extracellular] + threonine [extracellular] -> isoleucine [extracellular] + Na+ [cytosol] + threonine [cytosol] | several | - | SLC7A6 | 14770309, 14770310
MAR09594 | chloride [extracellular] + isoleucine [extracellular] + 2 Na+ [extracellular] -> chloride [cytosol] + isoleucine [cytosol] + 2 Na+ [cytosol] | several | - | SLC6A9 or SLC6A14 | - Closed in the default model.
MAR05922 | isoleucine [cytosol] + lysine [extracellular] -> isoleucine [extracellular] + lysine [cytosol] | several | - | SLC7A9 and SLC7A6 and SLC3A1 | 14770309, 14770310
Iso-Leucine Transport by B0At3 | chloride [extracellular] + isoleucine [extracellular] + Na+ [extracellular] -> chloride [cytosol] + isoleucine [cytosol] + Na+ [cytosol] | several | - | CLTRN and SLC6A18 | - Closed in the default model.
MAR05954 | isoleucine [cytosol] + ornithine [extracellular] -> isoleucine [extracellular] + ornithine [cytosol] | several | - | SLC7A9 and SLC7A6 and SLC3A1 | 14770309, 14770310
MAR05844 | Na+ [extracellular] + ornithine [cytosol] + serine [extracellular] -> Na+ [cytosol] + ornithine [extracellular] + serine [cytosol] | several | - | SLC7A6 | 14770309, 14770310
MAR05094 | ornithine [extracellular] -> ornithine [cytosol] | several | - | SLC7A2 or SLC38A4 or SLC7A1 or SLC7A3 | 14770310, 11004451, 15465786, 16082501, 17466261, 7718542, 10049700, 10072483, 10391915, 10574970, 11311135, 11389679, 11557028, 11564694, 11742812, 11827462, 12117417, 12824232, 14574404, 7690540, 9751058, 9759917, 12883891, 16288981, 1904693, 4424190, 6432599, 9868191 Closed in the default model.
MAR05849 | methionine [extracellular] + Na+ [extracellular] + ornithine [cytosol] -> methionine [cytosol] + Na+ [cytosol] + ornithine [extracellular] | several | - | SLC7A6 | 14770309, 14770310
MAR05500 | methionine [cytosol] + serine [extracellular] <-> methionine [extracellular] + serine [cytosol] | several | - | SLC7A5 | 14770309, 14770310
MAR05512 | methionine [cytosol] + tryptophan [extracellular] <-> methionine [extracellular] + tryptophan [cytosol] | several | - | SLC7A5 | 14770309, 14770310
MAR05513 | methionine [cytosol] + phenylalanine [extracellular] <-> methionine [extracellular] + phenylalanine [cytosol] | several | - | SLC7A5 | 14770309, 14770310
MAR05514 | methionine [cytosol] + tyrosine [extracellular] <-> methionine [extracellular] + tyrosine [cytosol] | several | - | SLC7A5 | 14770309, 14770310
MAR05517 | methionine [cytosol] + proline [extracellular] <-> methionine [extracellular] + proline [cytosol] | several | - | SLC7A5 | 14770309, 14770310
MAR05519 | methionine [cytosol] + valine [extracellular] <-> methionine [extracellular] + valine [cytosol] | several | - | SLC7A5 | 14770309, 14770310
MAR05520 | methionine [cytosol] + threonine [extracellular] <-> methionine [extracellular] + threonine [cytosol] | several | - | SLC7A5 | 14770309, 14770310
MAR05650 | methionine [extracellular] + Na+ [extracellular] + serine [cytosol] -> methionine [cytosol] + Na+ [cytosol] + serine [extracellular] | several | - | SLC7A6 or SLC7A5 | 14770309, 14770310
MAR05635 | methionine [cytosol] + Na+ [extracellular] + serine [extracellular] -> methionine [extracellular] + Na+ [cytosol] + serine [cytosol] | several | - | SLC7A6 or SLC7A5 | 14770309, 14770310
MAR05651 | methionine [extracellular] + Na+ [extracellular] + tryptophan [cytosol] -> methionine [cytosol] + Na+ [cytosol] + tryptophan [extracellular] | several | - | SLC7A6 or SLC7A5 | 14770309, 14770310
MAR05666 | methionine [cytosol] + Na+ [extracellular] + tryptophan [extracellular] -> methionine [extracellular] + Na+ [cytosol] + tryptophan [cytosol] | several | - | SLC7A6 or SLC7A5 | 14770309, 14770310
MAR05652 | methionine [extracellular] + Na+ [extracellular] + phenylalanine [cytosol] -> methionine [cytosol] + Na+ [cytosol] + phenylalanine [extracellular] | several | - | SLC7A6 or SLC7A5 | 14770309, 14770310
MAR05681 | methionine [cytosol] + Na+ [extracellular] + phenylalanine [extracellular] -> methionine [extracellular] + Na+ [cytosol] + phenylalanine [cytosol] | several | - | SLC7A6 | 14770309, 14770310
MAR05653 | methionine [extracellular] + Na+ [extracellular] + tyrosine [cytosol] -> methionine [cytosol] + Na+ [cytosol] + tyrosine [extracellular] | several | - | SLC7A6 or SLC7A5 | 14770309, 14770310
MAR05696 | methionine [cytosol] + Na+ [extracellular] + tyrosine [extracellular] -> methionine [extracellular] + Na+ [cytosol] + tyrosine [cytosol] | several | - | SLC7A6 | 14770309, 14770310
MAR05655 | leucine [cytosol] + methionine [extracellular] + Na+ [extracellular] -> leucine [extracellular] + methionine [cytosol] + Na+ [cytosol] | several | - | SLC7A6 or SLC7A5 | 14770309, 14770310
MAR05725 | leucine [extracellular] + Na+ [extracellular] + serine [cytosol] -> leucine [cytosol] + Na+ [cytosol] + serine [extracellular] | several | - | SLC7A6 | 14770309, 14770310
MAR05535 | leucine [cytosol] + phenylalanine [extracellular] -> leucine [extracellular] + phenylalanine [cytosol] | several | - | SLC7A5 or ABCA1 | 14770309, 14770310 Closed in the default model.
MAR05726 | leucine [extracellular] + methionine [cytosol] + Na+ [extracellular] -> leucine [cytosol] + methionine [extracellular] + Na+ [cytosol] | several | - | SLC7A6 | 14770309, 14770310
MAR05640 | leucine [cytosol] + Na+ [extracellular] + serine [extracellular] -> leucine [extracellular] + Na+ [cytosol] + serine [cytosol] | several | - | SLC7A6 or SLC7A5 | 14770309, 14770310
MAR05727 | leucine [extracellular] + Na+ [extracellular] + tryptophan [cytosol] -> leucine [cytosol] + Na+ [cytosol] + tryptophan [extracellular] | several | - | SLC7A6 | 14770309, 14770310
MAR05670 | leucine [cytosol] + Na+ [extracellular] + tryptophan [extracellular] -> leucine [extracellular] + Na+ [cytosol] + tryptophan [cytosol] | several | - | SLC7A6 or SLC7A5 | 14770309, 14770310
MAR05728 | leucine [extracellular] + Na+ [extracellular] + phenylalanine [cytosol] -> leucine [cytosol] + Na+ [cytosol] + phenylalanine [extracellular] | several | - | SLC7A6 | 14770309, 14770310
MAR05685 | leucine [cytosol] + Na+ [extracellular] + phenylalanine [extracellular] -> leucine [extracellular] + Na+ [cytosol] + phenylalanine [cytosol] | several | - | SLC7A6 | 14770309, 14770310
MAR05729 | leucine [extracellular] + Na+ [extracellular] + tyrosine [cytosol] -> leucine [cytosol] + Na+ [cytosol] + tyrosine [extracellular] | several | - | SLC7A6 | 14770309, 14770310
MAR05700 | leucine [cytosol] + Na+ [extracellular] + tyrosine [extracellular] -> leucine [extracellular] + Na+ [cytosol] + tyrosine [cytosol] | several | - | SLC7A6 | 14770309, 14770310
MAR05731 | leucine [extracellular] + Na+ [extracellular] + proline [cytosol] -> leucine [cytosol] + Na+ [cytosol] + proline [extracellular] | several | - | SLC7A6 | 14770309, 14770310
MAR05746 | leucine [cytosol] + Na+ [extracellular] + proline [extracellular] -> leucine [extracellular] + Na+ [cytosol] + proline [cytosol] | several | - | SLC7A6 | 14770309, 14770310
MAR05733 | leucine [extracellular] + Na+ [extracellular] + valine [cytosol] -> leucine [cytosol] + Na+ [cytosol] + valine [extracellular] | several | - | SLC7A6 | 14770309, 14770310
MAR05776 | leucine [cytosol] + Na+ [extracellular] + valine [extracellular] -> leucine [extracellular] + Na+ [cytosol] + valine [cytosol] | several | - | SLC7A6 | 14770309, 14770310
MAR05734 | leucine [extracellular] + Na+ [extracellular] + threonine [cytosol] -> leucine [cytosol] + Na+ [cytosol] + threonine [extracellular] | several | - | SLC7A6 | 14770309, 14770310
MAR05791 | leucine [cytosol] + Na+ [extracellular] + threonine [extracellular] -> leucine [extracellular] + Na+ [cytosol] + threonine [cytosol] | several | - | SLC7A6 | 14770309, 14770310
MAR05874 | leucine [extracellular] + Na+ [extracellular] + ornithine [cytosol] -> leucine [cytosol] + Na+ [cytosol] + ornithine [extracellular] | several | - | SLC7A6 | 14770309, 14770310
MAR05948 | leucine [cytosol] + ornithine [extracellular] -> leucine [extracellular] + ornithine [cytosol] | several | - | SLC7A9 and SLC7A6 and SLC3A1 | 14770309, 14770310
MAR09595 | chloride [extracellular] + leucine [extracellular] + 2 Na+ [extracellular] -> chloride [cytosol] + leucine [cytosol] + 2 Na+ [cytosol] | several | - | SLC6A9 or SLC6A14 | - Closed in the default model.
MAR05109 | leucine [cytosol] + H+ [inner mitochondria] -> H+ [mitochondria] + leucine [mitochondria] | several | - | - | -
Transport of L-Leucine, Mitochondrial | leucine [cytosol] -> leucine [mitochondria] | several | 1.1.1.28 | - | 11004451 Closed in the default model.
Transport of 3, 4-Dihydroxy-L-Phenylalanine by Lat1 in Association with 4F2Hc, Across the Apical Surface of the Membranes | L-dopa [extracellular] + leucine [cytosol] -> L-dopa [cytosol] + leucine [extracellular] | several | - | SLC7A5 and SLC3A2 | 19035290, 12634921, 11901210
MAR08081 | L-dopa [cytosol] -> L-dopa [extracellular] | several | - | SLC16A10 | - Closed in the default model.
Leucine Transport by B0At3 | chloride [extracellular] + leucine [extracellular] + Na+ [extracellular] -> chloride [cytosol] + leucine [cytosol] + Na+ [cytosol] | several | - | CLTRN and SLC6A18 | - Closed in the default model.
Transport of L-Cystine in Exchange of L-Leucine by B0, +At Transporter | cystine [extracellular] + leucine [cytosol] -> cystine [cytosol] + leucine [extracellular] | several | - | SLC7A9 and SLC3A1 | 10958334, 19184091, 18195088, 11546643 Closed in the default model.
Transport of 3-O-Methyldopa | leucine [cytosol] + 3-O-methyldopa [extracellular] <-> 3-O-methyldopa [cytosol] + leucine [extracellular] | several | - | - | 2095572
Transport of 3-Methoxy-Tyrosine into Mitochondrial | 3-O-methyldopa [cytosol] -> 3-O-methyldopa [mitochondria] | several | - | - | - Closed in the default model.
Transport of L-Kynurenine | leucine [cytosol] + kynurenine [extracellular] -> kynurenine [cytosol] + leucine [extracellular] | several | 5.1.3.1 | SLC43A1 | - Closed in the default model.
Transport of L-Kynurenine | kynurenine [extracellular] <-> kynurenine [cytosol] | several | - | SLC43A1 or SLC43A2 | -
Transport of Methyl-Histidine by System L Transport (Lat1) | leucine [cytosol] + 3-Methylhistidine [extracellular] -> leucine [extracellular] + 3-Methylhistidine [cytosol] | several | 3.1.1.4 | - | 2506342 Closed in the default model.
Transport of Methyl-Histidine by System N Transport | Na+ [cytosol] + 3-Methylhistidine [cytosol] <-> Na+ [extracellular] + 3-Methylhistidine [extracellular] | several | 3.1.1.4 | - | 2506342
Transport of Methyl-Histidine by System L Transport (Lat2) | phenylalanine [cytosol] + 3-Methylhistidine [extracellular] -> phenylalanine [extracellular] + 3-Methylhistidine [cytosol] | several | 3.1.1.4 | - | 2506342 Closed in the default model.
MAR05319 | Na+ [extracellular] + phenylalanine [extracellular] -> Na+ [cytosol] + phenylalanine [cytosol] | several | - | SLC7A2 or SLC38A1 or SLC38A2 or SLC38A4 or SLC7A1 or SLC7A3 or SLC6A19 or SLC6A14 | - Closed in the default model.
MAR05082 | phenylalanine [cytosol] -> phenylalanine [extracellular] | several | - | (SLC7A8 and SLC3A2) or SLC7A2 or SLC7A5 or SLC16A10 or SLC36A1 or SLC7A1 or SLC43A1 or SLC7A7 or SLC7A3 or SLC43A2 | 12930836, 16288981, 911815, 10049700, 10574970, 11389679, 11557028, 11564694, 12824232, 14574404 Closed in the default model.
MAR05502 | phenylalanine [cytosol] + serine [extracellular] <-> phenylalanine [extracellular] + serine [cytosol] | several | - | SLC7A5 | 14770309, 14770310
MAR05523 | phenylalanine [cytosol] + tryptophan [extracellular] <-> phenylalanine [extracellular] + tryptophan [cytosol] | several | - | SLC7A5 | 14770309, 14770310
MAR05680 | Na+ [extracellular] + phenylalanine [extracellular] + serine [cytosol] -> Na+ [cytosol] + phenylalanine [cytosol] + serine [extracellular] | several | - | SLC7A6 | 14770309, 14770310
MAR05533 | phenylalanine [cytosol] + tyrosine [extracellular] -> phenylalanine [extracellular] + tyrosine [cytosol] | several | - | SLC7A5 or ABCA1 | 14770309, 14770310 Closed in the default model.
MAR05682 | Na+ [extracellular] + phenylalanine [extracellular] + tryptophan [cytosol] -> Na+ [cytosol] + phenylalanine [cytosol] + tryptophan [extracellular] | several | - | SLC7A6 | 14770309, 14770310
MAR05536 | phenylalanine [cytosol] + proline [extracellular] -> phenylalanine [extracellular] + proline [cytosol] | several | - | SLC7A5 or ABCA1 | 14770309, 14770310 Closed in the default model.
MAR05683 | Na+ [extracellular] + phenylalanine [extracellular] + tyrosine [cytosol] -> Na+ [cytosol] + phenylalanine [cytosol] + tyrosine [extracellular] | several | - | SLC7A6 | 14770309, 14770310
MAR05538 | phenylalanine [cytosol] + valine [extracellular] -> phenylalanine [extracellular] + valine [cytosol] | several | - | SLC7A5 or ABCA1 | 14770309, 14770310 Closed in the default model.
MAR05686 | Na+ [extracellular] + phenylalanine [extracellular] + proline [cytosol] -> Na+ [cytosol] + phenylalanine [cytosol] + proline [extracellular] | several | - | SLC7A6 | 14770309, 14770310
MAR05539 | phenylalanine [cytosol] + threonine [extracellular] -> phenylalanine [extracellular] + threonine [cytosol] | several | - | SLC7A5 or ABCA1 | 14770309, 14770310 Closed in the default model.
MAR05688 | Na+ [extracellular] + phenylalanine [extracellular] + valine [cytosol] -> Na+ [cytosol] + phenylalanine [cytosol] + valine [extracellular] | several | - | SLC7A6 | 14770309, 14770310
MAR05637 | Na+ [extracellular] + phenylalanine [cytosol] + serine [extracellular] -> Na+ [cytosol] + phenylalanine [extracellular] + serine [cytosol] | several | - | SLC7A6 or SLC7A5 | 14770309, 14770310
MAR05689 | Na+ [extracellular] + phenylalanine [extracellular] + threonine [cytosol] -> Na+ [cytosol] + phenylalanine [cytosol] + threonine [extracellular] | several | - | SLC7A6 | 14770309, 14770310
MAR05667 | Na+ [extracellular] + phenylalanine [cytosol] + tryptophan [extracellular] -> Na+ [cytosol] + phenylalanine [extracellular] + tryptophan [cytosol] | several | - | SLC7A6 or SLC7A5 | 14770309, 14770310
MAR05859 | Na+ [extracellular] + ornithine [cytosol] + phenylalanine [extracellular] -> Na+ [cytosol] + ornithine [extracellular] + phenylalanine [cytosol] | several | - | SLC7A6 | 14770309, 14770310
MAR05942 | ornithine [extracellular] + serine [cytosol] -> ornithine [cytosol] + serine [extracellular] | several | - | SLC7A9 and SLC7A6 and SLC3A1 | 14770309, 14770310
MAR05854 | Na+ [extracellular] + ornithine [cytosol] + tryptophan [extracellular] -> Na+ [cytosol] + ornithine [extracellular] + tryptophan [cytosol] | several | - | SLC7A6 | 14770309, 14770310
MAR05943 | methionine [cytosol] + ornithine [extracellular] -> methionine [extracellular] + ornithine [cytosol] | several | - | SLC7A9 and SLC7A6 and SLC3A1 | 14770309, 14770310
MAR05656 | methionine [extracellular] + Na+ [extracellular] + proline [cytosol] -> methionine [cytosol] + Na+ [cytosol] + proline [extracellular] | several | - | SLC7A6 or SLC7A5 | 14770309, 14770310
MAR05741 | methionine [cytosol] + Na+ [extracellular] + proline [extracellular] -> methionine [extracellular] + Na+ [cytosol] + proline [cytosol] | several | - | SLC7A6 | 14770309, 14770310
MAR05658 | methionine [extracellular] + Na+ [extracellular] + valine [cytosol] -> methionine [cytosol] + Na+ [cytosol] + valine [extracellular] | several | - | SLC7A6 or SLC7A5 | 14770309, 14770310
MAR05771 | methionine [cytosol] + Na+ [extracellular] + valine [extracellular] -> methionine [extracellular] + Na+ [cytosol] + valine [cytosol] | several | - | SLC7A6 | 14770309, 14770310
MAR05659 | methionine [extracellular] + Na+ [extracellular] + threonine [cytosol] -> methionine [cytosol] + Na+ [cytosol] + threonine [extracellular] | several | - | SLC7A6 or SLC7A5 | 14770309, 14770310
MAR05786 | methionine [cytosol] + Na+ [extracellular] + threonine [extracellular] -> methionine [extracellular] + Na+ [cytosol] + threonine [cytosol] | several | - | SLC7A6 | 14770309, 14770310
MAR09597 | chloride [extracellular] + methionine [extracellular] + 2 Na+ [extracellular] -> chloride [cytosol] + methionine [cytosol] + 2 Na+ [cytosol] | several | - | SLC6A9 or SLC6A14 | - Closed in the default model.
MAR05112 | methionine [cytosol] -> methionine [mitochondria] | several | - | - | 911815, 12930836, 16288981 Closed in the default model.
Methionine Transport by B0At3 | chloride [extracellular] + methionine [extracellular] + Na+ [extracellular] -> chloride [cytosol] + methionine [cytosol] + Na+ [cytosol] | several | - | CLTRN and SLC6A18 | - Closed in the default model.
MAR05509 | serine [cytosol] + threonine [extracellular] <-> serine [extracellular] + threonine [cytosol] | several | - | SLC7A5 | 14770309, 14770310
MAR05079 | serine [extracellular] -> serine [cytosol] | several | - | (SLC7A8 and SLC3A2) or SLC7A2 or SLC7A5 or SLC36A1 or SLC7A10 or SLC7A1 or SLC43A1 or SLC7A7 or SLC7A3 or SLC43A2 | 12930836, 16288981, 911815, 10049700, 10574970, 11389679, 11557028, 11564694, 12824232, 14574404 Closed in the default model.
MAR05501 | serine [cytosol] + tryptophan [extracellular] <-> serine [extracellular] + tryptophan [cytosol] | several | - | SLC7A5 | 14770309, 14770310
MAR05503 | serine [cytosol] + tyrosine [extracellular] <-> serine [extracellular] + tyrosine [cytosol] | several | - | SLC7A5 | 14770309, 14770310
MAR05506 | proline [cytosol] + serine [extracellular] <-> proline [extracellular] + serine [cytosol] | several | - | SLC7A5 | 14770309, 14770310
MAR05322 | Na+ [extracellular] + proline [extracellular] -> Na+ [cytosol] + proline [cytosol] | several | - | SLC6A7 or SLC6A15 or SLC38A1 or SLC38A2 or SLC38A4 or SLC6A20 | 12845534, 10823827, 11452978, 15632147 Closed in the default model.
MAR05087 | proline [cytosol] -> proline [extracellular] | several | - | SLC7A2 or SLC7A8 or SLC7A5 or SLC36A1 or SLC7A1 or SLC43A1 or SLC7A7 or SLC7A3 or SLC43A2 | 12930836, 16288981, 911815, 10049700, 10574970, 11389679, 11557028, 11564694, 12824232, 14574404 Closed in the default model.
MAR05544 | proline [cytosol] + tyrosine [extracellular] <-> proline [extracellular] + tyrosine [cytosol] | several | - | SLC7A5 | 14770309, 14770310
MAR05564 | proline [cytosol] + valine [extracellular] <-> proline [extracellular] + valine [cytosol] | several | - | SLC7A5 | 14770309, 14770310
MAR05565 | proline [cytosol] + threonine [extracellular] <-> proline [extracellular] + threonine [cytosol] | several | - | SLC7A5 | 14770309, 14770310
MAR05740 | Na+ [extracellular] + proline [extracellular] + serine [cytosol] -> Na+ [cytosol] + proline [cytosol] + serine [extracellular] | several | - | SLC7A6 | 14770309, 14770310
MAR05527 | proline [cytosol] + tryptophan [extracellular] -> proline [extracellular] + tryptophan [cytosol] | several | - | SLC7A5 or ABCA1 | 14770309, 14770310 Closed in the default model.
MAR05742 | Na+ [extracellular] + proline [extracellular] + tryptophan [cytosol] -> Na+ [cytosol] + proline [cytosol] + tryptophan [extracellular] | several | - | SLC7A6 | 14770309, 14770310
MAR05641 | Na+ [extracellular] + proline [cytosol] + serine [extracellular] -> Na+ [cytosol] + proline [extracellular] + serine [cytosol] | several | - | SLC7A6 or SLC7A5 | 14770309, 14770310
MAR05743 | Na+ [extracellular] + phenylalanine [cytosol] + proline [extracellular] -> Na+ [cytosol] + phenylalanine [extracellular] + proline [cytosol] | several | - | SLC7A6 | 14770309, 14770310
Transport of L-Phenylalanine by Atb0 Transporter | chloride [extracellular] + 2 Na+ [extracellular] + phenylalanine [extracellular] -> chloride [cytosol] + 2 Na+ [cytosol] + phenylalanine [cytosol] | several | - | SLC6A14 | 18195088 Closed in the default model.
MAR05698 | Na+ [extracellular] + phenylalanine [cytosol] + tyrosine [extracellular] -> Na+ [cytosol] + phenylalanine [extracellular] + tyrosine [cytosol] | several | - | SLC7A6 | 14770309, 14770310
Transport of Phenylalanine by Y+Lat1 Or Y+Lat2 with Symport of H | arginine [cytosol] + H+ [extracellular] + phenylalanine [extracellular] -> arginine [extracellular] + H+ [cytosol] + phenylalanine [cytosol] | several | - | (SLC7A6 and SLC3A2) or (SLC7A7 and SLC3A2) | 11546643, 18195088
MAR05773 | Na+ [extracellular] + phenylalanine [cytosol] + valine [extracellular] -> Na+ [cytosol] + phenylalanine [extracellular] + valine [cytosol] | several | - | SLC7A6 | 14770309, 14770310
Phenylalanine Transport by B0At3 | chloride [extracellular] + Na+ [extracellular] + phenylalanine [extracellular] -> chloride [cytosol] + Na+ [cytosol] + phenylalanine [cytosol] | several | - | CLTRN and SLC6A18 | - Closed in the default model.
MAR05788 | Na+ [extracellular] + phenylalanine [cytosol] + threonine [extracellular] -> Na+ [cytosol] + phenylalanine [extracellular] + threonine [cytosol] | several | - | SLC7A6 | 14770309, 14770310
MAR05530 | threonine [cytosol] + tryptophan [extracellular] -> threonine [extracellular] + tryptophan [cytosol] | several | - | SLC7A5 or ABCA1 | 14770309, 14770310 Closed in the default model.
MAR05091 | threonine [extracellular] -> threonine [cytosol] | several | - | (SLC7A8 and SLC3A2) or SLC7A2 or SLC7A5 or SLC36A1 or SLC7A10 or SLC7A1 or SLC43A1 or SLC7A7 or SLC7A3 or SLC43A2 | 12930836, 16288981, 911815, 10049700, 10574970, 11389679, 11557028, 11564694, 12824232, 14574404 Closed in the default model.
MAR05547 | threonine [cytosol] + tyrosine [extracellular] -> threonine [extracellular] + tyrosine [cytosol] | several | - | SLC7A5 or SLC4A5 | 14770309, 14770310 Closed in the default model.
MAR05326 | Na+ [extracellular] + threonine [extracellular] -> Na+ [cytosol] + threonine [cytosol] | several | - | SLC6A15 or SLC38A1 or SLC38A2 or SLC38A4 or SLC6A14 | 12845534, 10823827, 11452978, 15632147 Closed in the default model.
MAR05572 | threonine [cytosol] + valine [extracellular] <-> threonine [extracellular] + valine [cytosol] | several | - | SLC7A5 | 14770309, 14770310
MAR05785 | Na+ [extracellular] + serine [cytosol] + threonine [extracellular] -> Na+ [cytosol] + serine [extracellular] + threonine [cytosol] | several | - | SLC7A6 or SLC1A5 or SLC1A4 | 14770309, 14770310 Closed in the default model.
MAR05508 | serine [cytosol] + valine [extracellular] <-> serine [extracellular] + valine [cytosol] | several | - | SLC7A5 | 14770309, 14770310
MAR05636 | Na+ [extracellular] + serine [extracellular] + tryptophan [cytosol] -> Na+ [cytosol] + serine [cytosol] + tryptophan [extracellular] | several | - | SLC7A6 or SLC7A5 | 14770309, 14770310
MAR05665 | Na+ [extracellular] + serine [cytosol] + tryptophan [extracellular] -> Na+ [cytosol] + serine [extracellular] + tryptophan [cytosol] | several | - | SLC7A6 or SLC7A5 | 14770309, 14770310
MAR05638 | Na+ [extracellular] + serine [extracellular] + tyrosine [cytosol] -> Na+ [cytosol] + serine [cytosol] + tyrosine [extracellular] | several | - | SLC7A6 or SLC7A5 | 14770309, 14770310
MAR05695 | Na+ [extracellular] + serine [cytosol] + tyrosine [extracellular] -> Na+ [cytosol] + serine [extracellular] + tyrosine [cytosol] | several | - | SLC7A6 | 14770309, 14770310
MAR05643 | Na+ [extracellular] + serine [extracellular] + valine [cytosol] -> Na+ [cytosol] + serine [cytosol] + valine [extracellular] | several | - | SLC7A6 or SLC7A5 | 14770309, 14770310
MAR05770 | Na+ [extracellular] + serine [cytosol] + valine [extracellular] -> Na+ [cytosol] + serine [extracellular] + valine [cytosol] | several | - | SLC7A6 | 14770309, 14770310
MAR05644 | Na+ [extracellular] + serine [extracellular] + threonine [cytosol] -> Na+ [cytosol] + serine [cytosol] + threonine [extracellular] | several | - | SLC7A6 or SLC1A5 or SLC1A4 | 14770309, 14770310 Closed in the default model.
MAR08687 | cystine [extracellular] + serine [cytosol] -> cystine [cytosol] + serine [extracellular] | several | - | SLC7A9 and SLC7A6 and SLC3A1 | -
MAR06374 | H+ [extracellular] + serine [extracellular] -> H+ [cytosol] + serine [cytosol] | several | - | SLC36A1 or SLC36A4 or SLC36A3 or SLC36A2 | 12748860 Closed in the default model.
MAR05114 | serine [cytosol] -> serine [mitochondria] | several | - | SFXN1 or SFXN3 | 30442778
MAR04468 | serine [cytosol] -> serine [peroxisome] | several | - | - | - Closed in the default model.
MAR06375 | Na+ [extracellular] + serine [extracellular] -> Na+ [cytosol] + serine [cytosol] | several | - | SLC6A15 or SLC38A1 or SLC38A2 or SLC38A4 or SLC6A19 or SLC6A14 | 12845534, 10823827, 11452978, 15632147 Closed in the default model.

Subsystem: Transport reactions